Alternate Carbon Metabolism in an organism or community that the file does not name
Subsystem of JB_bin_2_pep (JianfengLiu1/Biohydrogen_GEMs_iMeta), a genome-scale metabolic model of an organism or community that the file does not name. It holds 67 reactions and 52 genes.
The model file names no subsystems; reactions are grouped by the subsystem or pathway that their identifiers have in BiGG, VMH, KEGG or MetaCyc, so a group may be only a fragment of its pathway.

- 2-Inosose -> D-2,3-Diketo 4-deoxy-epi-inositol + H2O in the cytosol. 2-Inosose dehydratase (EC 4.2.1.44), encoded by JB_bin_2_GM000093. Rhea 14065, 14066; KEGG R02782, R05659; MetaNetX MNXR137940.
- D-Gluconate + NAD+ <-> 5-Dehydro-D-gluconate + H+ + NADH in the cytosol. 5-keto-D-gluconate 5-reductase, encoded by JB_bin_2_GM000913.
- Arbutin 6-phosphate + H2O -> D-Glucose 6-phosphate + Hydroquinone in the cytosol. Arbutin 6-phosphate glucohydrolase (EC 3.2.1.86), encoded by JB_bin_2_GM000861. MetaNetX MNXR95165.
- D-Glucose 1-phosphate <-> D-Glucose 6-phosphate in the cytosol. Phosphoglucomutase (EC 5.4.2.2, 5.4.2.5, 5.4.2.8), encoded by JB_bin_2_GM000526 or JB_bin_2_GM000983. KEGG R08639; MetaNetX MNXR102548.
- N-acetylmuramate 6-phosphate + H2O -> N-Acetyl-D-glucosamine 6-phosphate + D-Lactate in the cytosol. N-acetylmuramate 6-phosphate hydrolase (EC 4.2.1.126), no gene assigned. Rhea 26410, 26411; KEGG R08555; MetaNetX MNXR95273.
- N-Acetyl-D-glucosamine 6-phosphate + H2O -> Acetate + D-Glucosamine 6-phosphate in the cytosol. N-acetylglucosamine-6-phosphate deacetylase (EC 3.5.1.25), encoded by JB_bin_2_GM000157 or JB_bin_2_GM000730. Rhea 22936, 22937; KEGG R02059; MetaNetX MNXR95528.
- D-Glucosamine 6-phosphate + H2O -> D-Fructose 6-phosphate + Ammonium in the cytosol. Glucosamine-6-phosphate deaminase (EC 3.5.99.6), encoded by JB_bin_2_GM000731 or JB_bin_2_GM000764. KEGG R00765; MetaNetX MNXR99905.
- D-Mannose 6-phosphate <-> D-Fructose 6-phosphate in the cytosol. Mannose-6-phosphate isomerase (EC 5.3.1.8), encoded by JB_bin_2_GM000637 or JB_bin_2_GM001271. KEGG R01819; MetaNetX MNXR101382.
- D-Glyceraldehyde + H+ + NADH <-> Glycerol + NAD+ in the cytosol. Alcohol dehydrogenase (glycerol) (EC 1.1.1.21, 1.1.1.72), encoded by JB_bin_2_GM000428 or JB_bin_2_GM000821. Rhea 30027, 30028; KEGG R01036; MetaNetX MNXR95709.
- Glycerol + NAD+ -> Dihydroxyacetone + H+ + NADH in the cytosol. Glycerol dehydrogenase (EC 1.1.1.6), encoded by JB_bin_2_GM000331. Rhea 13769, 13770; KEGG R01034; MetaNetX MNXR100326.
- ATP + Glycerol -> ADP + Glycerol 3-phosphate + H+ in the cytosol. Glycerol kinase (EC 2.7.1.30), encoded by JB_bin_2_GM000623. Rhea 21644, 21645; KEGG R00847; MetaNetX MNXR100348.
- Glycerol 3-phosphate + H2O -> Glycerol + Phosphate in the cytosol. Glycerol-3-phosphatase (EC 3.1.3.2, 3.1.3.21), encoded by JB_bin_2_GM000538. KEGG R00841; MetaNetX MNXR99894.
- Butanol + NAD+ <-> Butanal + H+ + NADH in the cytosol. Alcohol dehydrogenase (butanol) (EC 1.1.1.-), encoded by JB_bin_2_GM000428 or JB_bin_2_GM001112. Rhea 33199, 33200; KEGG R03544; MetaNetX MNXR95728.
- D-Altronate -> 2-Dehydro-3-deoxy-D-gluconate + H2O in the cytosol. Altronate hydrolase (EC 4.2.1.7), encoded by JB_bin_2_GM000489. Rhea 15957, 15958; KEGG R01540; MetaNetX MNXR138045.
- 2-Dehydro-3-deoxy-D-gluconate + ATP -> 2-Dehydro-3-deoxy-D-gluconate 6-phosphate + ADP + H+ in the cytosol. 2-dehydro-3-deoxygluconokinase (EC 2.7.1.178, 2.7.1.45), encoded by JB_bin_2_GM000912. Rhea 14797, 14798; KEGG R01541; MetaNetX MNXR138209.
- D Arabinose <-> D-Ribulose in the cytosol. L-fucose isomerase (EC 5.3.1.3), encoded by JB_bin_2_GM000997. Rhea 13849, 13850; KEGG R01577; MetaNetX MNXR95909.
- L-Arabinose <-> L-Ribulose in the cytosol. L-arabinose isomerase (EC 5.3.1.4, 5.3.1.5), no gene assigned. MetaNetX MNXR95922.
- ATP + L-Ribulose -> ADP + H+ + L-Ribulose 5-phosphate in the cytosol. L-ribulokinase (L-ribulose) (EC 2.7.1.16), encoded by JB_bin_2_GM000507. Rhea 22072, 22073; KEGG R02439; MetaNetX MNXR103433.
- L-Ribulose 5-phosphate <-> D-Xylulose 5-phosphate in the cytosol. L-ribulose-phosphate 4-epimerase (EC 5.1.3.4), encoded by JB_bin_2_GM000488. Rhea 22368, 22369; KEGG R05850; MetaNetX MNXR103434.
- 6-Phospho-beta-D-glucosyl-(1,4)-D-glucose + H2O -> D-Glucose 6-phosphate + D-Glucose in the cytosol. 6-phospho-beta-glucosidase, encoded by JB_bin_2_GM000861. MetaNetX MNXR96242.
- Cyclic diguanosine monophosphate + H2O -> 5-Phosphoguanylyl(3->5)guanosine + H+ in the cytosol. 3,5-cyclic-nucleotide phosphodiesterase, encoded by JB_bin_2_GM000297. MetaNetX MNXR96524.
- ATP + 2-Deoxy-5-keto-D-gluconic acid -> ADP + 2-Deoxy-5-keto-D-gluconic acid 6-phosphate + H+ in the cytosol. 2-Deoxy-5-Keto-D-gluconate kinase (EC 2.7.1.92), no gene assigned. Rhea 13497, 13498; KEGG R05661; MetaNetX MNXR97071.
- 2-Deoxy-5-keto-D-gluconic acid 6-phosphate -> Dihydroxyacetone phosphate + Malonate semialdehyde in the cytosol. 2-Deoxy-5-keto-D-gluconate 6-phosphate aldolase (EC 4.1.2.29), no gene assigned. Rhea 13177, 13178; KEGG R05378; MetaNetX MNXR97072.
- Dihydroxyacetone phosphate + H2O -> Dihydroxyacetone + Phosphate in the cytosol. Alkaline phosphatase (EC 3.1.3.1, 3.1.3.2), encoded by JB_bin_2_GM001102. Rhea 51728, 51729; KEGG R01010; MetaNetX MNXR95764.
- L-Rhamnulose 1-phosphate <-> Dihydroxyacetone phosphate + L-Lactaldehyde in the cytosol. Rhamnulose-1-phosphate aldolase (EC 4.1.2.19), no gene assigned. Rhea 19689, 19690; KEGG R02263; MetaNetX MNXR104043.
- D-Tagatose 1,6-biphosphate <-> Dihydroxyacetone phosphate + Glyceraldehyde 3-phosphate in the cytosol. Tagatose-bisphosphate aldolase (EC 4.1.2.40), encoded by JB_bin_2_GM000287. Rhea 22948, 22949; KEGG R01069; MetaNetX MNXR104798.
- Diacetylchitobiose-6-phosphate + H2O -> N-Acetyl-D-glucosamine 6-phosphate + N-Acetyl-D-glucosamine in the cytosol. Diacetylchitobiose-6-phosphate hydrolase, no gene assigned. MetaNetX MNXR96671.
- ATP + Deoxyribose -> 2-Deoxy-D-ribose 5-phosphate + ADP + H+ in the cytosol. Deoxyribokinase (EC 2.7.1.15), no gene assigned. KEGG R02750; MetaNetX MNXR97781.
- 2-Deoxy-D-ribose 5-phosphate -> Acetaldehyde + Glyceraldehyde 3-phosphate in the cytosol. Deoxyribose-phosphate aldolase (EC 4.1.2.4), encoded by JB_bin_2_GM001530. Rhea 12821, 12822; KEGG R01066; MetaNetX MNXR97787.
- H2O + Melibiose -> D-Galactose + D-Glucose in the cytosol. A-galactosidase (melibiose) (EC 3.2.1.22), encoded by JB_bin_2_GM000473. MetaNetX MNXR138470.
- ATP + D-Mannose -> ADP + H+ + D-Mannose 6-phosphate in the cytosol. Hexokinase (D-mannose:ATP) (EC 2.7.1.1, 2.7.1.7), encoded by JB_bin_2_GM000060. Rhea 11028, 11029; KEGG R01326; MetaNetX MNXR95795.
- D-Mannose 1-phosphate <-> D-Mannose 6-phosphate in the cytosol. Phosphomannomutase (EC 5.4.2.8), encoded by JB_bin_2_GM000972 or JB_bin_2_GM001271 or JB_bin_2_GM001460. Rhea 11140, 11141; KEGG R01818; MetaNetX MNXR101729.
- H+ + Hydroxypyruvate + NADH -> (R)-Glycerate + NAD+ in the cytosol. Hydroxypyruvate reductase (NADH) (EC 1.1.1.26, 1.1.1.29, 1.1.1.81), encoded by JB_bin_2_GM000904 or JB_bin_2_GM001212. Rhea 17905, 17906; KEGG R01388; MetaNetX MNXR100325.
- 2-Inosose + H+ + NADPH -> Myo-Inositol + NADP+ in the cytosol. Ketoinositol reductase, encoded by JB_bin_2_GM000291 or JB_bin_2_GM001230. MetaNetX MNXR100838.
- Myo-Inositol + O2 <-> D-Glucuronate + H2O + H+ in the cytosol. Myo-Inositol:oxygen oxidoreductase (EC 1.13.99.1), no gene assigned. Rhea 23696, 23697; KEGG R01184; MetaNetX MNXR100839.
- H2O + Lactose -> D-Galactose + D-Glucose in the cytosol. B-galactosidase (EC 3.2.1.108, 3.2.1.23), encoded by JB_bin_2_GM000506. Rhea 10076, 10077; KEGG R01100, R06114; MetaNetX MNXR101000.
- H2O + Lactose -> D-Galactose + D-Glucose in the periplasm. B-galactosidase (EC 3.2.1.108, 3.2.1.23), encoded by JB_bin_2_GM001164. Rhea 10076, 10077; KEGG R01100, R06114; MetaNetX MNXR101000.
- L-Lyxose -> L-Xylulose in the cytosol. Lyxose isomerase (EC 5.3.1.-), encoded by JB_bin_2_GM000492. KEGG R01906; MetaNetX MNXR138561.
- ATP + L-Xylulose -> ADP + H+ + L-Xylulose 5-phosphate in the cytosol. L-xylulokinase (EC 2.7.1.53), no gene assigned. Rhea 18869, 18870; KEGG R01901; MetaNetX MNXR138925.
- L-Xylulose 5-phosphate -> L-Ribulose 5-phosphate in the cytosol. L-xylulose 5-phosphate 3-epimerase (EC 5.-.-.-, 5.1.3.22), no gene assigned. Rhea 18497, 18498; KEGG R03244; MetaNetX MNXR105224.
- H2O + 1-O-methyl-Beta-D-glucuronate -> D-Glucuronate + Methanol in the cytosol. 1-O-Methyl-Beta-D-glucuronidase, encoded by JB_bin_2_GM001078.
- H2O + Maltoheptaose -> D-Glucose + Maltohexaose in the cytosol. Maltodextrin glucosidase (maltoheptaose) (EC 3.2.1.20), encoded by JB_bin_2_GM000571. MetaNetX MNXR101623.
- H2O + Maltohexaose -> D-Glucose + Maltopentaose in the cytosol. Maltodextrin glucosidase (maltohexaose) (EC 3.2.1.20), encoded by JB_bin_2_GM000571. MetaNetX MNXR101622.
- H2O + Maltopentaose -> D-Glucose + Maltotetraose in the cytosol. Maltodextrin glucosidase (maltopentaose) (EC 3.2.1.20, 3.2.1.74), encoded by JB_bin_2_GM000571. MetaNetX MNXR101621.
- H2O + Maltotetraose -> D-Glucose + Maltotriose in the cytosol. Maltodextrin glucosidase (maltotetraose), encoded by JB_bin_2_GM000571. MetaNetX MNXR101620.
- H2O + Maltotriose -> D-Glucose + Maltose in the cytosol. Maltodextrin glucosidase (maltotriose) (EC 3.2.1.20), encoded by JB_bin_2_GM000571. MetaNetX MNXR101619.
- 2-Oxobutanoate + CoA -> Formate + Propanoyl-CoA in the cytosol. 2-Oxobutanoate formate lyase (EC 2.3.1.54), encoded by JB_bin_2_GM000285. Rhea 28054, 28055; KEGG R06987; MetaNetX MNXR102135.
- Phosphate + Propanoyl-CoA -> CoA + Propanoyl phosphate in the cytosol. Phosphate acetyltransferase (EC 2.3.1.222, 2.3.1.8), encoded by JB_bin_2_GM001403. Rhea 28046, 28047; KEGG R00921; MetaNetX MNXR102416.
- ADP + Propanoyl phosphate <-> ATP + Propionate (n-C3:0) in the cytosol. Propionate kinase (EC 2.7.2.15), encoded by JB_bin_2_GM000245. MetaNetX MNXR95897.
- ATP + D-Tagatose 6-phosphate -> ADP + H+ + D-Tagatose 1,6-biphosphate in the cytosol. Phosphofructokinase (EC 2.7.1.11, 2.7.1.144, 2.7.1.56), encoded by JB_bin_2_GM000621. Rhea 12420, 12421; KEGG R03236; MetaNetX MNXR102509.
- 2-Phosphoglycolate + H2O -> Glycolate + Phosphate in the cytosol. Phosphoglycolate phosphatase (EC 3.1.3.18), encoded by JB_bin_2_GM000068 or JB_bin_2_GM001481. Rhea 14369, 14370; KEGG R01334; MetaNetX MNXR102543.
- 2-Demethylmenaquinone 8 + Glycolate -> 2-Demethylmenaquinol 8 + Glyoxylate in the cytosol. Glycolate oxidase, no gene assigned. MetaNetX MNXR100341.
- L-Rhamnose <-> L-Rhamnulose in the cytosol. L-rhamnose isomerase (EC 5.3.1.14), encoded by JB_bin_2_GM000492. Rhea 23160, 23161; KEGG R02437; MetaNetX MNXR104038.
- ATP + L-Rhamnulose -> ADP + H+ + L-Rhamnulose 1-phosphate in the cytosol. Rhamnulokinase (EC 2.7.1.5), encoded by JB_bin_2_GM000998. Rhea 20117, 20118; KEGG R03014; MetaNetX MNXR104039.
- H2O + Sucrose -> D-Fructose + D-Glucose in the cytosol. Sucrose hydrolyzing enzyme (EC 2.4.1.10, 2.4.1.4, 2.4.1.9, 3.2.1.10, 3.2.1.20, 3.2.1.26, 3.2.1.48), encoded by JB_bin_2_GM000571. KEGG R00801, R06087; MetaNetX MNXR104638.
- ATP + D-Fructose -> ADP + D-Fructose 6-phosphate + H+ in the cytosol. Hexokinase (D-fructose:ATP) (EC 2.7.1.1, 2.7.1.4), encoded by JB_bin_2_GM000713. KEGG R00867; MetaNetX MNXR100614.
- D-Altronate + NAD+ <-> H+ + NADH + D-Tagaturonate in the cytosol. Tagaturonate reductase (EC 1.1.1.58), no gene assigned. Rhea 17813, 17814; KEGG R02555; MetaNetX MNXR104710.
- 2-Oxoglutarate + O2 + Taurine -> Aminoacetaldehyde + CO2 + H+ + Sulfite + Succinate in the cytosol. Taurine dioxygenase (EC 1.14.11.17), no gene assigned. Rhea 15909, 15910; KEGG R05320; MetaNetX MNXR104730.
- H2O + Alpha,alpha'-Trehalose 6-phosphate -> D-Glucose 6-phosphate + D-Glucose in the cytosol. Trehalose-6-phosphate hydrolase (EC 3.2.1.122, 3.2.1.93), encoded by JB_bin_2_GM000571. Rhea 23008, 23009; KEGG R00837, R06113; MetaNetX MNXR104925.
- UDPglucose <-> UDPgalactose in the cytosol. UDPglucose 4-epimerase (EC 5.1.3.2), encoded by JB_bin_2_GM000339 or JB_bin_2_GM001006. Rhea 22168, 22169; KEGG R00291; MetaNetX MNXR143428.
- Alpha-D-Galactose 1-phosphate + UDPglucose <-> D-Glucose 1-phosphate + UDPgalactose in the cytosol. UDPglucose--hexose-1-phosphate uridylyltransferase (EC 2.7.7.12), no gene assigned. Rhea 13989, 13990; KEGG R00955; MetaNetX MNXR143436.
- D-Xylose <-> D-Xylulose in the cytosol. Xylose isomerase (EC 5.3.1.5), no gene assigned. Rhea 22816, 22817; KEGG R01432; MetaNetX MNXR105253.
- ATP + D-Xylulose -> ADP + H+ + D-Xylulose 5-phosphate in the cytosol. Xylulokinase (EC 2.7.1.17), encoded by JB_bin_2_GM000507 or JB_bin_2_GM001122. Rhea 10964, 10965; KEGG R01639; MetaNetX MNXR105255.
- ATP + CoA + Phenylacetic acid -> AMP + Phenylacetyl-CoA + Diphosphate in the cytosol. Phenylacetate-CoA ligase (EC 6.2.1.30), encoded by JB_bin_2_GM000920. Rhea 20956, 20957; KEGG R02539; MetaNetX MNXR102315.
- H2O + Phenylacetyl-CoA -> CoA + H+ + Phenylacetic acid in the cytosol. Phenylacetyl-CoA thioesterase, no gene assigned.
- H2O + Alpha-D-Ribose 5-phosphate -> Phosphate + D-Ribose in the cytosol. Ribose 5-phosphate phosphatase, encoded by JB_bin_2_GM000538. MetaNetX MNXR103410.
- ATP + D-Ribose -> ADP + H+ + Alpha-D-Ribose 5-phosphate in the cytosol. Ribokinase (EC 2.7.1.15), encoded by JB_bin_2_GM001115. MetaNetX MNXR103431.

Genes: JB_bin_2_GM000093, JB_bin_2_GM000913, JB_bin_2_GM000861, JB_bin_2_GM000157, JB_bin_2_GM000730, JB_bin_2_GM000428, JB_bin_2_GM000821, JB_bin_2_GM001112, JB_bin_2_GM001102, JB_bin_2_GM000489, JB_bin_2_GM000997, JB_bin_2_GM000297, JB_bin_2_GM000912, JB_bin_2_GM001530, JB_bin_2_GM000538, JB_bin_2_GM000731, JB_bin_2_GM000764, JB_bin_2_GM000473, JB_bin_2_GM000331, JB_bin_2_GM000623, JB_bin_2_GM000060, JB_bin_2_GM000713, JB_bin_2_GM000904, JB_bin_2_GM001212, JB_bin_2_GM000291, JB_bin_2_GM001230, JB_bin_2_GM000506, JB_bin_2_GM001164, JB_bin_2_GM000492, JB_bin_2_GM000637, JB_bin_2_GM001271, JB_bin_2_GM001078, JB_bin_2_GM000571, JB_bin_2_GM000285, JB_bin_2_GM000920, JB_bin_2_GM000621, JB_bin_2_GM000068, JB_bin_2_GM001481, JB_bin_2_GM000526, JB_bin_2_GM000983, JB_bin_2_GM000972, JB_bin_2_GM001460, JB_bin_2_GM000245, JB_bin_2_GM001403, JB_bin_2_GM001115, JB_bin_2_GM000507, JB_bin_2_GM000488, JB_bin_2_GM000998, JB_bin_2_GM000287, JB_bin_2_GM000339, JB_bin_2_GM001006, JB_bin_2_GM001122